One subsystem of Generated by homology with MetaCyc database (JunGeng/Microbiota-D3), a genome-scale metabolic model of Mitsuokella multacida DSM 20544: 3 reactions and 5 genes.

1. fumarase;fumarate hydratase;fumarase C;fumarase A;fumarase B, EC 4.2.1.2
   (S)-malate ⇌ fumarate + H2O  (system)
   Genes: MITSMUL_RS07500

2. fumarate reductase, EC 1.3.5.4
   fumarate + MQH2 ⇌ Menaquinones + succinate  (system)
   Genes: sdhB

3. 2-oxoglutarate synthase;2-oxoglutarate:acceptor oxidoreductase;2-oxoglutarate:ferredoxin oxidoreductase, EC 1.2.7.3
   2-oxoglutarate + CoA + 2 Oxidized-ferredoxins ⇌ CO2 + H+ + 2 Reduced-ferredoxins + succinyl-CoA  (system)
   Genes: MITSMUL_RS11680 or MITSMUL_RS11685 or MITSMUL_RS11690

Subsystem: TCA cycle VIII (helicobacter)